S-Adenosyl-L-Methionine Biosynthesis (SMP0427174)

Organism: Neisseria meningitidis FAM18
Category: Metabolite Pathway / Metabolic
Propagated by homology from SMP0000857

Summary:
S-adenosyl-L-methionine biosynthesis(SAM) is synthesized in the cytosol of the cell from L-methionine and ATP. This reaction is catalyzed by methionine adenosyltransferase. L methione is taken up from the environment through a complex reaction coupled transport and then proceeds too synthesize the s adenosylmethionine through a adenosylmethionine synthase. S-adenosylmethionine then interacts with a hydrogen ion through an adenosylmethionine decarboxylase resulting in a carbon dioxide and a S-adenosyl 3-methioninamine. This compound interacts with a putrescine through a spermidine synthase resulting in a spermidine, a hydrogen ion and a S-methyl-5'-thioadenosine. The latter compound is degraded by interacting with a water molecule through a 5' methylthioadenosine nucleosidase resulting in an adenine and a S-methylthioribose which is then release into the environment